Estrogen metabolism in Homo sapiens
Subsystem of model_modified (SysBioChalmers/EnzymeConstrained_humanModels), a genome-scale metabolic model of Homo sapiens. It holds 51 reactions and 30 genes.

- 2 H+ + O2 + testosterone -> 19-hydroxytestosterone + H2O in the cytosol. Unspecific Monooxygenase (EC 1.14.14.1), encoded by CYP1B1 or CYP1A1 or CYP2U1 or CYP2S1 or CYP3A7-CYP3A51P.
- 19-hydroxytestosterone + 2 H+ + O2 -> 19-oxo-testosterone + 2 H2O in the cytosol. HMR_2030 (EC 1.14.14.1), encoded by CYP1B1 or CYP1A1 or CYP2U1 or CYP2S1 or CYP3A7-CYP3A51P.
- 19-oxo-testosterone + 2 H+ + O2 -> estradiol-17beta + formate + H2O in the cytosol. HMR_2031 (EC 1.14.14.1), encoded by CYP1B1 or CYP1A1 or CYP2U1 or CYP2S1 or CYP3A7-CYP3A51P.
- estradiol-17beta + H+ + NADPH + O2 -> 2-hydroxyestradiol-17beta + H2O + NADP+ in the cytosol. HMR_2042 (EC 1.14.14.1), encoded by CYP1B1 or CYP1A1 or CYP2U1 or CYP2S1. PMID 9380738.
- 2-hydroxy-3-methoxy-17beta-estradiol + H+ + SAH <-> 2-hydroxyestradiol-17beta + SAM in the cytosol. HMR_2044 (EC 2.1.1.6), encoded by COMT or LRRC51 or TOMT. PMID 9380738, 11559542.
- 2-hydroxyestradiol-17beta + SAM <-> 2-methoxyestradiol-17beta + H+ + SAH in the cytosol. HMR_2045 (EC 2.1.1.6), encoded by COMT or LRRC51 or TOMT. PMID 11559542.
- 17beta-estradiol-2,3-semiquinone + 2 H+ + H2O <-> 2-hydroxyestradiol-17beta + H2O2 in the cytosol. HMR_2099 (EC 1.11.1.7, 1.11.1.8, 1.11.2.2), encoded by PRDX6.
- 4-androstene-3,17-dione + 2 H+ + O2 -> 19-hydroxyandrostenedione + H2O in the cytosol. HMR_2032 (EC 1.14.14.1), encoded by CYP1B1 or CYP1A1 or CYP2U1 or CYP2S1 or CYP3A7-CYP3A51P.
- 19-hydroxyandrostenedione + 2 H+ + O2 -> 19-oxoandrostenedione + 2 H2O in the cytosol. HMR_2033 (EC 1.14.14.1), encoded by CYP1B1 or CYP1A1 or CYP2U1 or CYP2S1 or CYP3A7-CYP3A51P.
- 19-oxoandrostenedione + 2 H+ + O2 -> estrone + formate + H2O in the cytosol. HMR_2034 (EC 1.14.14.1), encoded by CYP1B1 or CYP1A1 or CYP2U1 or CYP2S1 or CYP3A7-CYP3A51P.
- estrone + H+ + NADPH -> estradiol-17beta + NADP+ in the cytosol. HMR_2036 (EC 1.1.1.62), encoded by HSD17B1 or HSD17B7 or HSD17B12 or HSD17B11 or HSD17B8. PMID 19027824.
- estrone + H+ + NADPH + O2 -> 16alpha-hydroxyestrone + H2O + NADP+ in the cytosol. HMR_2053 (EC 1.14.14.1), encoded by CYP1B1 or CYP1A1 or CYP2U1 or CYP2S1. PMID 12038704, 10337002.
- estrone 3-sulfate + H2O -> estrone + H+ + sulfate in the cytosol. HMR_2038 (EC 3.1.6.1, 3.1.6.2), encoded by ARSD or STS or ARSL.
- estradiol-17beta + H+ + NADPH + O2 -> 2-hydroxyestradiol-17beta + H2O + NADP+ in the endoplasmic reticulum. HMR_2043 (EC 1.14.14.1), encoded by CYP1B1 or CYP1A1 or CYP2U1 or CYP2S1. PMID 9380738.
- 4-hydroxyestrone + SAM <-> 4-methoxyestrone + H+ + SAH in the cytosol. HMR_2052 (EC 2.1.1.6), encoded by COMT or LRRC51 or TOMT. PMID 9380738, 11559542.
- estrone + H+ + NADPH + O2 -> 16alpha-hydroxyestrone + H2O + NADP+ in the endoplasmic reticulum. HMR_2054 (EC 1.14.14.1), encoded by CYP1B1 or CYP1A1 or CYP2U1 or CYP2S1. PMID 12038704, 10337002.
- 2-hydroxyestrone + SAM <-> 2-methoxyestrone + H+ + SAH in the endoplasmic reticulum. HMR_2059 (EC 2.1.1.6), encoded by COMT or LRRC51 or TOMT. PMID 11559542, 9380738.
- 2-hydroxy-3-methoxyestrone + H+ + SAH <-> 2-hydroxyestrone + SAM in the cytosol. HMR_2060 (EC 2.1.1.6), encoded by COMT or LRRC51 or TOMT. PMID 9380738, 11559542.
- 2-hydroxyestrone + SAM <-> 2-methoxyestrone + H+ + SAH in the cytosol. HMR_2058 (EC 2.1.1.6), encoded by COMT or LRRC51 or TOMT. PMID 11559542, 9380738.
- 2-hydroxyestrone + H2O2 <-> estrone-2,3-semiquinone + 2 H+ + H2O in the cytosol. HMR_2061 (EC 1.11.1.7, 1.11.1.8, 1.11.2.2), encoded by PRDX6.
- 2-hydroxyestrone + H2O2 <-> estrone-2,3-semiquinone + 2 H+ + H2O in the endoplasmic reticulum. HMR_2063 (EC 1.11.1.7, 1.11.1.8, 1.11.2.2), encoded by PRDX6.
- 2-hydroxyestrone-1-S-glutathione <-> estrone-2,3-quinone + GSH in the cytosol. HMR_2068 (EC 2.5.1.18), encoded by MGST1 or GSTO2 or GSTP1 or MGST2 or GSTT2 or GSTZ1 or GSTT2B or MGST3 or GSTO1 or GSTM4 or GSTA4 or GSTK1 or GSTM2. PMID 9380738, 12119004.
- 2-hydroxyestrone-4-S-glutathione <-> estrone-2,3-quinone + GSH in the cytosol. HMR_2072 (EC 2.5.1.18), encoded by MGST1 or GSTO2 or GSTP1 or MGST2 or GSTT2 or GSTZ1 or GSTT2B or MGST3 or GSTO1 or GSTM4 or GSTA4 or GSTK1 or GSTM2. PMID 9380738.
- 4-hydroxyestrone-2-S-glutathione <-> estrone-3,4-quinone + GSH in the cytosol. HMR_2083 (EC 2.5.1.18), encoded by MGST1 or GSTO2 or GSTP1 or MGST2 or GSTT2 or GSTZ1 or GSTT2B or MGST3 or GSTO1 or GSTM4 or GSTA4 or GSTK1 or GSTM2. PMID 9380738, 12119004.
- 17beta-estradiol-3,4-quinone + GSH <-> 4-hydroxy-17beta-estradiol-2-S-glutathione in the cytosol. HMR_2095 (EC 2.5.1.18), encoded by MGST1 or GSTO2 or GSTP1 or MGST2 or GSTT2 or GSTZ1 or GSTT2B or MGST3 or GSTO1 or GSTM4 or GSTA4 or GSTK1 or GSTM2. PMID 12119004, 9380738.
- 17beta-estradiol-2,3-quinone + GSH <-> 2-hydroxy-17beta-estradiol-4-S-glutathione in the cytosol. HMR_2106 (EC 2.5.1.18), encoded by MGST1 or GSTO2 or GSTP1 or MGST2 or GSTT2 or GSTZ1 or GSTT2B or MGST3 or GSTO1 or GSTM4 or GSTA4 or GSTK1 or GSTM2. PMID 9705753.
- 17beta-estradiol-2,3-quinone + GSH <-> 2-hydroxy-17beta-estradiol-1-S-glutathione in the cytosol. HMR_2110 (EC 2.5.1.18), encoded by MGST1 or GSTO2 or GSTP1 or MGST2 or GSTT2 or GSTZ1 or GSTT2B or MGST3 or GSTO1 or GSTM4 or GSTA4 or GSTK1 or GSTM2. PMID 9380738.
- 2-hydroxyestrone-1-S-glutathione <-> estrone-2,3-quinone + GSH in the mitochondria. HMR_2069 (EC 2.5.1.18), encoded by MGST1 or GSTO2 or GSTP1 or MGST2 or GSTT2 or GSTZ1 or GSTT2B or MGST3 or GSTO1 or GSTM4 or GSTA4 or GSTK1 or GSTM2. PMID 9380738, 12119004.
- 2-hydroxyestrone-4-S-glutathione <-> estrone-2,3-quinone + GSH in the mitochondria. HMR_2073 (EC 2.5.1.18), encoded by MGST1 or GSTO2 or GSTP1 or MGST2 or GSTT2 or GSTZ1 or GSTT2B or MGST3 or GSTO1 or GSTM4 or GSTA4 or GSTK1 or GSTM2. PMID 9380738.
- 4-hydroxyestrone-2-S-glutathione <-> estrone-3,4-quinone + GSH in the mitochondria. HMR_2084 (EC 2.5.1.18), encoded by MGST1 or GSTO2 or GSTP1 or MGST2 or GSTT2 or GSTZ1 or GSTT2B or MGST3 or GSTO1 or GSTM4 or GSTA4 or GSTK1 or GSTM2. PMID 9380738, 12119004.
- 17beta-estradiol-3,4-quinone + GSH <-> 4-hydroxy-17beta-estradiol-2-S-glutathione in the mitochondria. HMR_2096 (EC 2.5.1.18), encoded by MGST1 or GSTO2 or GSTP1 or MGST2 or GSTT2 or GSTZ1 or GSTT2B or MGST3 or GSTO1 or GSTM4 or GSTA4 or GSTK1 or GSTM2. PMID 12119004, 9380738.
- 17beta-estradiol-2,3-quinone + GSH <-> 2-hydroxy-17beta-estradiol-4-S-glutathione in the mitochondria. HMR_2107 (EC 2.5.1.18), encoded by MGST1 or GSTO2 or GSTP1 or MGST2 or GSTT2 or GSTZ1 or GSTT2B or MGST3 or GSTO1 or GSTM4 or GSTA4 or GSTK1 or GSTM2. PMID 9705753.
- 17beta-estradiol-2,3-quinone + GSH <-> 2-hydroxy-17beta-estradiol-1-S-glutathione in the mitochondria. HMR_2111 (EC 2.5.1.18), encoded by MGST1 or GSTO2 or GSTP1 or MGST2 or GSTT2 or GSTZ1 or GSTT2B or MGST3 or GSTO1 or GSTM4 or GSTA4 or GSTK1 or GSTM2. PMID 9380738.
- 2-hydroxyestrone-1-S-glutathione <-> estrone-2,3-quinone + GSH in the endoplasmic reticulum. HMR_2070 (EC 2.5.1.18), encoded by MGST1 or GSTO2 or GSTP1 or MGST2 or GSTT2 or GSTZ1 or GSTT2B or MGST3 or GSTO1 or GSTM4 or GSTA4 or GSTK1 or GSTM2. PMID 9380738, 12119004.
- 2-hydroxyestrone-4-S-glutathione <-> estrone-2,3-quinone + GSH in the endoplasmic reticulum. HMR_2074 (EC 2.5.1.18), encoded by MGST1 or GSTO2 or GSTP1 or MGST2 or GSTT2 or GSTZ1 or GSTT2B or MGST3 or GSTO1 or GSTM4 or GSTA4 or GSTK1 or GSTM2. PMID 9380738.
- 4-hydroxyestrone-2-S-glutathione <-> estrone-3,4-quinone + GSH in the endoplasmic reticulum. HMR_2085 (EC 2.5.1.18), encoded by MGST1 or GSTO2 or GSTP1 or MGST2 or GSTT2 or GSTZ1 or GSTT2B or MGST3 or GSTO1 or GSTM4 or GSTA4 or GSTK1 or GSTM2. PMID 9380738, 12119004.
- 17beta-estradiol-3,4-quinone + GSH <-> 4-hydroxy-17beta-estradiol-2-S-glutathione in the endoplasmic reticulum. HMR_2097 (EC 2.5.1.18), encoded by MGST1 or GSTO2 or GSTP1 or MGST2 or GSTT2 or GSTZ1 or GSTT2B or MGST3 or GSTO1 or GSTM4 or GSTA4 or GSTK1 or GSTM2. PMID 12119004, 9380738.
- 17beta-estradiol-2,3-quinone + GSH <-> 2-hydroxy-17beta-estradiol-4-S-glutathione in the endoplasmic reticulum. HMR_2108 (EC 2.5.1.18), encoded by MGST1 or GSTO2 or GSTP1 or MGST2 or GSTT2 or GSTZ1 or GSTT2B or MGST3 or GSTO1 or GSTM4 or GSTA4 or GSTK1 or GSTM2. PMID 9705753.
- 17beta-estradiol-2,3-quinone + GSH <-> 2-hydroxy-17beta-estradiol-1-S-glutathione in the endoplasmic reticulum. HMR_2112 (EC 2.5.1.18), encoded by MGST1 or GSTO2 or GSTP1 or MGST2 or GSTT2 or GSTZ1 or GSTT2B or MGST3 or GSTO1 or GSTM4 or GSTA4 or GSTK1 or GSTM2. PMID 9380738.
- 2-hydroxyestrone-1-S-glutathione <-> estrone-2,3-quinone + GSH in the peroxisome. HMR_2071 (EC 2.5.1.18), encoded by MGST1 or GSTO2 or GSTP1 or MGST2 or GSTT2 or GSTZ1 or GSTT2B or MGST3 or GSTO1 or GSTM4 or GSTA4 or GSTK1 or GSTM2. PMID 9380738, 12119004.
- 2-hydroxyestrone-4-S-glutathione <-> estrone-2,3-quinone + GSH in the peroxisome. HMR_2075 (EC 2.5.1.18), encoded by MGST1 or GSTO2 or GSTP1 or MGST2 or GSTT2 or GSTZ1 or GSTT2B or MGST3 or GSTO1 or GSTM4 or GSTA4 or GSTK1 or GSTM2. PMID 9380738.
- 4-hydroxyestrone-2-S-glutathione <-> estrone-3,4-quinone + GSH in the peroxisome. HMR_2086 (EC 2.5.1.18), encoded by MGST1 or GSTO2 or GSTP1 or MGST2 or GSTT2 or GSTZ1 or GSTT2B or MGST3 or GSTO1 or GSTM4 or GSTA4 or GSTK1 or GSTM2. PMID 9380738, 12119004.
- 17beta-estradiol-3,4-quinone + GSH <-> 4-hydroxy-17beta-estradiol-2-S-glutathione in the peroxisome. HMR_2098 (EC 2.5.1.18), encoded by MGST1 or GSTO2 or GSTP1 or MGST2 or GSTT2 or GSTZ1 or GSTT2B or MGST3 or GSTO1 or GSTM4 or GSTA4 or GSTK1 or GSTM2. PMID 12119004, 9380738.
- 17beta-estradiol-2,3-quinone + GSH <-> 2-hydroxy-17beta-estradiol-4-S-glutathione in the peroxisome. HMR_2109 (EC 2.5.1.18), encoded by MGST1 or GSTO2 or GSTP1 or MGST2 or GSTT2 or GSTZ1 or GSTT2B or MGST3 or GSTO1 or GSTM4 or GSTA4 or GSTK1 or GSTM2. PMID 9705753.
- 17beta-estradiol-2,3-quinone + GSH <-> 2-hydroxy-17beta-estradiol-1-S-glutathione in the peroxisome. HMR_2113 (EC 2.5.1.18), encoded by MGST1 or GSTO2 or GSTP1 or MGST2 or GSTT2 or GSTZ1 or GSTT2B or MGST3 or GSTO1 or GSTM4 or GSTA4 or GSTK1 or GSTM2. PMID 9380738.
- 4-hydroxyestrone + H2O2 <-> estrone-3,4-semiquinone + 2 H+ + H2O in the cytosol. HMR_2076 (EC 1.11.1.7, 1.11.1.8, 1.11.2.2), encoded by PRDX6.
- 4-hydroxyestrone + H2O2 <-> estrone-3,4-semiquinone + 2 H+ + H2O in the endoplasmic reticulum. HMR_2078 (EC 1.11.1.7, 1.11.1.8, 1.11.2.2), encoded by PRDX6.
- 17beta-estradiol-3,4-semiquinone + 2 H2O <-> 4-hydroxy-17beta-estradiol + H2O2 in the cytosol. Peroxidase (EC 1.11.1.7, 1.11.1.8, 1.11.2.2), encoded by PRDX6.
- 4-hydroxy-17beta-estradiol + SAM <-> 4-methoxy-17beta-estradiol + H+ + SAH in the cytosol. HMR_2048 (EC 2.1.1.6), encoded by COMT or LRRC51 or TOMT. PMID 9380738, 11559542.
- 17beta-estradiol-3,4-semiquinone + 2 H2O <-> 4-hydroxy-17beta-estradiol + H2O2 in the lysosome. Peroxidase (EC 1.11.1.7, 1.11.1.8, 1.11.2.2), encoded by PRDX6.
- 17beta-estradiol-2,3-semiquinone + 2 H+ + H2O <-> 2-hydroxyestradiol-17beta + H2O2 in the lysosome. HMR_2100 (EC 1.11.1.7, 1.11.1.8, 1.11.2.2), encoded by PRDX6.

Genes: CYP1B1, CYP1A1, CYP2U1, CYP2S1, CYP3A7-CYP3A51P, HSD17B1, HSD17B7, HSD17B12, HSD17B11, HSD17B8, ARSD, STS, ARSL, COMT, LRRC51, TOMT, PRDX6, MGST1, GSTO2, GSTP1, MGST2, GSTT2, GSTZ1, GSTT2B, MGST3, GSTO1, GSTM4, GSTA4, GSTK1, GSTM2